One subsystem of MegaModel for ASV00002 from 166 GCFs (ModelSEED/ProjectNotebooks), a genome-scale metabolic model of an organism or community that the file does not name: 3 reactions and 12 genes.
The model file names no subsystems; reactions are grouped by the subsystem or pathway that their identifiers have in BiGG, VMH, KEGG or MetaCyc, so a group may be only a fragment of its pathway.

1. Mevalonate Kinase (ATP) Cytosol
   (R)-mevalonate + ATP => (R)-5-phosphonatomevalonate(3-) + ADP + proton  (cytosol)
   Genes: WP_002309722.1 or EFSG_RS12840 or EFSG_RS19320 or WP_002310840.1 or WP_002292418.1 or EFSG_RS17600 or WP_002310603.1 or EFSG_RS18595

2. Phosphomevalonate Kinase, Cytosol
   (R)-5-phosphonatomevalonate(3-) + ATP => (R)-5-Diphosphomevalonate + ADP  (cytosol)
   Genes: EFSG_RS12850 or WP_002309723.1

3. Diphosphomevalonate Decarboxylase, Cytosol
   (R)-5-Diphosphomevalonate + ATP => ADP + Carbon dioxide + Isopentenyl diphosphate + hydrogenphosphate  (cytosol)
   Genes: EFSG_RS12845 or WP_002293367.1

Genes: EFSG_RS12845, WP_002293367.1, WP_002309722.1, EFSG_RS12840, EFSG_RS19320, WP_002310840.1, WP_002292418.1, EFSG_RS17600, WP_002310603.1, EFSG_RS18595, EFSG_RS12850, WP_002309723.1

Subsystem: Squalene and cholesterol synthesis